Threonine and Lysine Metabolism in an organism or community that the file does not name
Subsystem of SRR9275086.asm1 (Gibbons-Lab/2021_microbiome_course_data), a genome-scale metabolic model of an organism or community that the file does not name. It holds 16 reactions and 19 genes.
The model file names no subsystems; reactions are grouped by the subsystem or pathway that their identifiers have in BiGG, VMH, KEGG or MetaCyc, so a group may be only a fragment of its pathway.

- L-Aspartate + ATP ⇌ 4-Phospho-L-aspartate + ADP in the cytosol. Aspartate kinase (EC 2.7.2.4), encoded by k141_47_147 or k141_6_37.
- L-Aspartate 4-semialdehyde + NADP+ + Phosphate ⇌ 4-Phospho-L-aspartate + H+ + NADPH in the cytosol. Aspartate-semialdehyde dehydrogenase (EC 1.2.1.11), encoded by k141_47_149.
- L-Allo-threonine + NADP+ ⇌ L-2-Amino-3-oxobutanoate + H+ + NADPH in the cytosol. L-allo-threonine dehydrogenase (EC 1.1.1.381), no gene assigned.
- L-Homoserine + NADP+ ⇌ L-Aspartate 4-semialdehyde + H+ + NADPH in the cytosol. Homoserine dehydrogenase (NADPH) (EC 1.1.1.3), encoded by k141_11_136 or k141_47_147.
- L-Aspartate 4-semialdehyde + Pyruvate → 2,3-Dihydrodipicolinate + 2 H2O + H+ in the cytosol. Dihydrodipicolinate synthase, encoded by k141_6_63.
- 2,3-Dihydrodipicolinate + H+ + NADPH → NADP+ + 2,3,4,5-Tetrahydrodipicolinate in the cytosol. Dihydrodipicolinate reductase (NADPH) (EC 1.3.1.26), encoded by k141_6_57.
- H2O + Succinyl-CoA + 2,3,4,5-Tetrahydrodipicolinate → CoA + N-Succinyl-2-L-amino-6-oxoheptanedioate in the cytosol. Tetrahydrodipicolinate succinylase (EC 2.3.1.117), encoded by k141_47_470.
- 2-Oxoglutarate + N-Succinyl-LL-2,6-diaminoheptanedioate ⇌ L-Glutamate + N-Succinyl-2-L-amino-6-oxoheptanedioate in the cytosol. Succinyldiaminopimelate transaminase (EC 2.6.1.17), encoded by k141_28_213 or k141_47_249 or k141_47_303 or k141_48_44.
- ATP + L-Homoserine → ADP + H+ + O-Phospho-L-homoserine in the cytosol. Homoserine kinase (EC 2.7.1.39), encoded by k141_14_1.
- H2O + O-Phospho-L-homoserine → Phosphate + L-Threonine in the cytosol. Threonine synthase (EC 4.2.3.1), encoded by k141_48_25.
- L-Threonine → Acetaldehyde + Glycine in the cytosol. Threonine aldolase (EC 4.1.2.48, 4.1.2.5), encoded by k141_47_534 or k141_48_24.
- H2O + L-Threonine O-3-phosphate → Phosphate + L-Threonine in the periplasm. Phospho-L-threonine phosphatase (periplasmic) (EC 3.1.3), encoded by k141_13_30.
- H2O + N-Succinyl-LL-2,6-diaminoheptanedioate → LL-2,6-Diaminoheptanedioate + Succinate in the cytosol. Succinyl-diaminopimelate desuccinylase (EC 3.5.1.18), encoded by k141_47_243.
- LL-2,6-Diaminoheptanedioate ⇌ Meso-2,6-Diaminoheptanedioate in the cytosol. Diaminopimelate epimerase (EC 5.1.1.7), encoded by k141_28_280.
- Meso-2,6-Diaminoheptanedioate + H+ → CO2 + L-Lysine in the cytosol. Diaminopimelate decarboxylase (EC 4.1.1.20), encoded by k141_11_135.
- L-Allo-threonine → Acetaldehyde + Glycine in the cytosol. L-allo-Threonine Aldolase, encoded by k141_48_24.

Genes: k141_47_149, k141_47_147, k141_6_37, k141_11_135, k141_28_280, k141_6_57, k141_6_63, k141_11_136, k141_14_1, k141_13_30, k141_47_243, k141_28_213, k141_47_249, k141_47_303, k141_48_44, k141_47_470, k141_47_534, k141_48_24, k141_48_25